# De Novo Triacylglycerol Biosynthesis TG(24:0/16:1(9Z)/24:0) (SMP0153766)

Organism: Bos taurus
Category: Metabolite Pathway / Metabolic
Propagated by homology from SMP0020240

## Description
A triglyceride (TG, triacylglycerol, TAG, or triacylglyceride) is an ester derived from glycerol and three fatty acids. Triglycerides are the main constituents of body fat in humans and other animals, as well as vegetable fat. They are also present in the blood to enable the bidirectional transference of adipose fat and blood glucose from the liver, and are a major component of human skin oils. (Wikipedia) De novo biosynthesis of triglycerides is also known as the phosphatidic acid pathway, and it is mainly associated with the liver and adipose tissue. All membrane-localized enzymes are coloured dark green in the image. First, dihydroxyacetone phosphate (or glycerone phosphate) from glycolysis is used by the cytosolic enzyme glycerol-3-phosphate dehydrogenase [NAD(+)] to synthesize sn-glycerol 3-phosphate. Second, the mitochondrial outer membrane enzyme glycerol-3-phosphate acyltransferase esterifies an acyl-group to the sn-1 position of sn-glycerol 3-phosphate to form 1-acyl-sn-glycerol 3-phosphate (lysophosphatidic acid or LPA). The next three steps are localized to the endoplasmic reticulum membrane. The enzyme 1-acyl-sn-glycerol-3-phosphate acyltransferase converts LPA into phosphatidic acid (1,2-diacyl-sn-glycerol 3-phosphate) by esterifying an acyl-group to the sn-2 position of the glycerol backbone. Next, magnesium-dependent phosphatidate phosphatase catalyzes the conversion of phosphatidic acid into diacylglycerol. Last, the enzyme diacylglycerol O-acyltransferase synthesizes triacylglycerol from diacylglycerol and a fatty acyl-CoA.

## Proteins
Glycerol-3-phosphate dehydrogenase [NAD(+)], cytoplasmic (GPD1, Q5EA88)

## Metabolites
Coenzyme A; DG(24:0/16:1(9Z)/0:0); Dihydroxyacetone phosphate; Glycerol 3-phosphate; Hydrogen Ion; LysoPA(24:0/0:0); NAD; NADH; PA(24:0/16:1(9Z)); Palmitoleyl-CoA; Phosphate; Tetracosanoyl-CoA  ; TG(24:0/16:1(9Z)/24:0); Water

## Reactions among these elements
1. Dihydroxyacetone phosphate + NADH => Glycerol 3-phosphate + NAD; catalysed by Glycerol-3-phosphate dehydrogenase [NAD(+)], cytoplasmic (GPD1)
2. Tetracosanoyl-CoA   + Glycerol 3-phosphate => Coenzyme A + LysoPA(24:0/0:0); catalysed by Glycerol-3-phosphate acyltransferase (GNPAT)
3. LysoPA(24:0/0:0) + Palmitoleyl-CoA => Coenzyme A + PA(24:0/16:1(9Z)); catalysed by 1-Acyl-sn-glycerol-3-phosphate acyltransferase
4. PA(24:0/16:1(9Z)) + Water => DG(24:0/16:1(9Z)/0:0) + Phosphate; catalysed by Phosphatidate phosphatase
5. DG(24:0/16:1(9Z)/0:0) + Tetracosanoyl-CoA   => TG(24:0/16:1(9Z)/24:0) + Coenzyme A; catalysed by Diacylglycerol O-acyltransferase

## References
PMID 16305752, PMID 16276094, PMID 11860120, PMID 19393038, PMID 11827942, PMID 12077321